Citric Acid Cycle in an organism or community that the file does not name
Subsystem of SRR9220675.asm1 (Gibbons-Lab/2021_microbiome_course_data), a genome-scale metabolic model of an organism or community that the file does not name. It holds 11 reactions and 7 genes.
The model file names no subsystems; reactions are grouped by the subsystem or pathway that their identifiers have in BiGG, VMH, KEGG or MetaCyc, so a group may be only a fragment of its pathway.

reaction | equation | compartment | EC | gene rule | PMID
FRD | FADH2 + Fumarate => FAD + Succinate | cytosol | 1.3.5.1 | k141_55_14 | -
FRD2: Fumarate reductase | Fumarate + Menaquinol 8 => Menaquinone 8 + Succinate | cytosol | - | k141_55_14 | -
FRD3: Fumarate reductase | 2-Demethylmenaquinol 8 + Fumarate => 2-Demethylmenaquinone 8 + Succinate | cytosol | 1.3.99.1 | k141_55_14 | -
MDH: Malate dehydrogenase | L-Malate + NAD+ <=> H+ + NADH + Oxaloacetate | cytosol | 1.1.1.299, 1.1.1.37 | k141_73_20 or k141_93_41 | -
CS: Citrate synthase | Acetyl-CoA + H2O + Oxaloacetate => Citrate + CoA + H+ | cytosol | 2.3.3.1, 2.3.3.16, 2.3.3.3 | k141_82_81 | -
ACONT: Aconitate hydratase | Citrate <=> Isocitrate | cytosol | 4.2.1.3 | k141_90_15 | -
ACONTb: Aconitase (half-reaction B, Isocitrate hydro-lyase) | Cis-Aconitate + H2O <=> Isocitrate | cytosol | 4.2.1.3 | k141_90_15 | -
ICDHyr: Isocitrate dehydrogenase (NADP) | Isocitrate + NADP+ <=> 2-Oxoglutarate + CO2 + NADPH | cytosol | 1.1.1.42 | k141_66_70 | -
AKGDH: 2-Oxogluterate dehydrogenase | 2-Oxoglutarate + CoA + NAD+ => CO2 + NADH + Succinyl-CoA | cytosol | 1.2.1.52, 1.2.4.2, 1.8.1.4, 2.3.1.61 | k141_67_1 | -
ACONTa: Aconitase (half-reaction A, Citrate hydro-lyase) | Citrate <=> Cis-Aconitate + H2O | cytosol | 4.2.1.3 | k141_90_15 | -
SUCD1: Succinate dehydrogenase | FADH2 + Fumarate => FAD + Succinate | cytosol | 1.3.5.1 | k141_55_14 | -

Genes: k141_90_15, k141_67_1, k141_82_81, k141_55_14, k141_66_70, k141_73_20, k141_93_41